KBase model GCF_000231385.2: Peptidoglycan biosynthesis
Organism: Desulfosporosinus meridiei DSM 13257
7 reactions and 4 genes.
The model file names no subsystems; reactions are grouped by the subsystem or pathway that their identifiers have in BiGG, VMH, KEGG or MetaCyc, so a group may be only a fragment of its pathway.

1. Undecaprenyl-diphosphate phosphohydrolase, EC 3.6.1.27
   H2O + Bactoprenyl diphosphate => Phosphate + 2 H+ + Undecaprenylphosphate  (cytosol)
   Genes: DESMER_RS03200

2. UDPMurAc(oyl-L-Ala-D-gamma-Glu-L-Lys-D-Ala-D-Ala):undecaprenyl-phosphate phospho-N-acetylmuramoyl-pentapeptide-transferase, EC 2.7.8.13
   Undecaprenylphosphate + UDPMurAc(oyl-L-Ala-D-gamma-Glu-L-Lys-D-Ala-D-Ala) <=> UMP + MurAc(oyl-L-Ala-D-gamma-Glu-L-Lys-D-Ala-D-Ala)-diphospho- undecaprenol  (cytosol)
   Genes: DESMER_RS18525

3. UDP-N-acetylmuramoyl-L-alanyl-gamma-D-glutamyl-meso-2,6-diaminopimeloyl-D-alanyl-D-alanine:undecaprenyl-phosphate phospho-N-acetylmuramoyl-pentapeptide-transferase, EC 2.7.8.13
   Undecaprenylphosphate + UDP-N-acetylmuramoyl-L-alanyl-D-glutamyl-6-carboxy-L-lysyl-D-alanyl- D-alanine <=> UMP + Undecaprenyl-diphospho-N-acetylmuramoyl-L-alanyl-D-glutamyl-meso-2-6-diaminopimeloyl-D-alanyl-D-alanine  (cytosol)
   Genes: DESMER_RS18525

4. UDP-N-acetyl-D-glucosamine:undecaprenyl-diphospho-N-acetylmuramoyl-L-alanyl-gamma-D-glutamyl-meso-2,6-diaminopimeloyl-D-alanyl-D-alanine 4-beta-N-acetylglucosaminlytransferase, EC 2.4.1.227
   UDP-N-acetylglucosamine + Undecaprenyl-diphospho-N-acetylmuramoyl-L-alanyl-D-glutamyl-meso-2-6-diaminopimeloyl-D-alanyl-D-alanine <=> UDP + Undecaprenyl-diphospho-N-acetylmuramoyl--N-acetylglucosamine-L-ala-D-glu-meso-2-6-diaminopimeloyl-D-ala-D-ala  (cytosol)
   Genes: DESMER_RS18505

5. Undecaprenyl-diphospho-N-acetylmuramoyl-(N-acetylglucosamine)-, EC 6.3.1.2
   ATP + NH3 + Undecaprenyl-diphospho-N-acetylmuramoyl--N-acetylglucosamine-L-ala-D-glu-meso-2-6-diaminopimeloyl-D-ala-D-ala => ADP + Phosphate + H+ + Undecaprenyl-diphospho-N-acetylmuramoyl-(N-acetylglucosamine)-L-alanyl-D-glutaminyl-meso-2,6-diaminopimeloyl-D-alanyl-D-alanine  (cytosol)
   Genes: DESMER_RS04265

6. UDP-N-acetyl-D-glucosamine:N-acetyl-alpha-D-muramyl(oyl-L-Ala-gamma-D-Glu-L-Lys-D-Ala-D-Ala)-diphosphoundecaprenol 4-beta-N-acetylglucosaminlytransferase, EC 2.4.1.227
   UDP-N-acetylglucosamine + MurAc(oyl-L-Ala-D-gamma-Glu-L-Lys-D-Ala-D-Ala)-diphospho- undecaprenol <=> UDP + Undecaprenyl-diphospho-N-acetylmuramoyl-(N-acetylglucosamine)-L-alanyl-gamma-D-glutamyl-L-lysyl-D-alanyl-D-alanine  (cytosol)
   Genes: DESMER_RS18505

7. Undecaprenyl-diphospho-N-acetylmuramoyl-(N-acetylglucosamine)-L-alanyl-gamma-D-glutamyl-L-lysyl-D-alanyl-D-alanine:ammonia ligase (ADP-forming), EC 6.3.5.-
   ATP + NH3 + Undecaprenyl-diphospho-N-acetylmuramoyl-(N-acetylglucosamine)-L-alanyl-gamma-D-glutamyl-L-lysyl-D-alanyl-D-alanine => ADP + Phosphate + H+ + Undecaprenyl-diphospho-N-acetylmuramoyl-(N-acetylglucosamine)-L-alanyl-D-isoglutaminyl-L-lysyl-D-alanyl-D-alanine  (cytosol)
   Genes: DESMER_RS04265

Genes: DESMER_RS18505, DESMER_RS18525, DESMER_RS04265, DESMER_RS03200